Pathway: Microbial metabolism in diverse environments - Limnospira fusiformis
KEGG pathway lfs01120
Organism: Limnospira fusiformis (Prokaryotes > Bacteria > Cyanobacteriota > Limnospira)
Derived from the reference map by orthology, which does not show that the pathway is active here.
Class: Pathway map

Reductive pentose phosphate cycle (Calvin cycle) (module M00165, complete in this genome):
Step 1: CO2 + D-Ribulose 1,5-bisphosphate <=> 3-Phospho-D-glycerate. D-Ribulose 1,5-bisphosphate + CO2 + H2O <=> 2 3-Phospho-D-glycerate (R00024, EC 4.1.1.39). Catalysed by ribulose-bisphosphate carboxylase large chain: HFV01_03185; ribulose-bisphosphate carboxylase small chain: HFV01_03195.
Step 2: 3-Phospho-D-glycerate <=> 3-Phospho-D-glyceroyl phosphate. ATP + 3-Phospho-D-glycerate <=> ADP + 3-Phospho-D-glyceroyl phosphate (R01512, EC 2.7.2.3). Catalysed by phosphoglycerate kinase: HFV01_16775.
Step 3: 3-Phospho-D-glyceroyl phosphate <=> D-Glyceraldehyde 3-phosphate. D-Glyceraldehyde 3-phosphate + Orthophosphate + NAD+ <=> 3-Phospho-D-glyceroyl phosphate + NADH + H+ (R01061, EC 1.2.1.12, 1.2.1.59). Catalysed by glyceraldehyde 3-phosphate dehydrogenase (phosphorylating): gap (HFV01_20450); glyceraldehyde-3-phosphate dehydrogenase (NAD(P)+) (phosphorylating): HFV01_12805. Alternatively: D-Glyceraldehyde 3-phosphate + Orthophosphate + NADP+ <=> 3-Phospho-D-glyceroyl phosphate + NADPH + H+ (R01063, EC 1.2.1.59). Catalysed by glyceraldehyde-3-phosphate dehydrogenase (NAD(P)+) (phosphorylating): HFV01_12805.
Step 4: D-Glyceraldehyde 3-phosphate <=> Glycerone phosphate (R01015, EC 5.3.1.1). Catalysed by triosephosphate isomerase (TIM): HFV01_10045.
Step 5: D-Glyceraldehyde 3-phosphate + Glycerone phosphate <=> D-Fructose 1,6-bisphosphate. D-Fructose 1,6-bisphosphate <=> Glycerone phosphate + D-Glyceraldehyde 3-phosphate (R01068, EC 4.1.2.13). Catalysed by fructose-bisphosphate aldolase, class II: fba (HFV01_05245), HFV01_13360.
Step 6: D-Fructose 1,6-bisphosphate <=> D-Fructose 6-phosphate. D-Fructose 1,6-bisphosphate + H2O <=> D-Fructose 6-phosphate + Orthophosphate (R00762, EC 3.1.3.11). Catalysed by fructose-1,6-bisphosphatase I: fbp (HFV01_28370); fructose-1,6-bisphosphatase II / sedoheptulose-1,7-bisphosphatase: glpX (HFV01_23720).
Step 7: D-Fructose 6-phosphate + D-Glyceraldehyde 3-phosphate <=> D-Erythrose 4-phosphate + D-Xylulose 5-phosphate (R01067, EC 2.2.1.1). Catalysed by transketolase: tkt (HFV01_22705).
Step 8: D-Erythrose 4-phosphate + Glycerone phosphate <=> Sedoheptulose 1,7-bisphosphate. Sedoheptulose 1,7-bisphosphate <=> Glycerone phosphate + D-Erythrose 4-phosphate (R01829, EC 4.1.2.13). Catalysed by fructose-bisphosphate aldolase, class II: fba, HFV01_13360.
Step 9: From the product of step 7: D-Erythrose 4-phosphate + D-Fructose 6-phosphate <=> Sedoheptulose 7-phosphate + D-Glyceraldehyde 3-phosphate. Sedoheptulose 7-phosphate + D-Glyceraldehyde 3-phosphate <=> D-Erythrose 4-phosphate + D-Fructose 6-phosphate (R08575, EC 2.2.1.2). Catalysed by transaldolase: HFV01_20465.
Step 10: From the product of step 8: Sedoheptulose 1,7-bisphosphate <=> Sedoheptulose 7-phosphate. Sedoheptulose 1,7-bisphosphate + H2O <=> Sedoheptulose 7-phosphate + Orthophosphate (R01845, EC 3.1.3.11, 3.1.3.37). Catalysed by fructose-1,6-bisphosphatase II / sedoheptulose-1,7-bisphosphatase: glpX.
Step 11: Sedoheptulose 7-phosphate + D-Glyceraldehyde 3-phosphate <=> D-Ribose 5-phosphate + D-Xylulose 5-phosphate (R01641, EC 2.2.1.1). Catalysed by transketolase: tkt.
Step 12: D-Ribose 5-phosphate <=> D-Ribulose 5-phosphate (R01056, EC 5.3.1.6). Catalysed by ribose 5-phosphate isomerase A: rpiA (HFV01_23965).
Step 13: From the product of step 11: D-Xylulose 5-phosphate <=> D-Ribulose 5-phosphate. D-Ribulose 5-phosphate <=> D-Xylulose 5-phosphate (R01529, EC 5.1.3.1). Catalysed by ribulose-phosphate 3-epimerase: HFV01_11130.
Step 14: D-Ribulose 5-phosphate <=> D-Ribulose 1,5-bisphosphate. ATP + D-Ribulose 5-phosphate <=> ADP + D-Ribulose 1,5-bisphosphate (R01523, EC 2.7.1.19). Catalysed by phosphoribulokinase: HFV01_10490.

Pentose phosphate pathway (Pentose phosphate cycle) (module M00004, complete in this genome):
Step 1: beta-D-Glucose 6-phosphate <=> D-Glucono-1,5-lactone 6-phosphate. beta-D-Glucose 6-phosphate + NADP+ <=> D-Glucono-1,5-lactone 6-phosphate + NADPH + H+ (R02736, EC 1.1.1.363, 1.1.1.49). Catalysed by glucose-6-phosphate 1-dehydrogenase: HFV01_28365. Alternatively: beta-D-Glucose 6-phosphate + NAD+ <=> D-Glucono-1,5-lactone 6-phosphate + NADH + H+ (R10907, EC 1.1.1.363). Catalysed by glucose-6-phosphate 1-dehydrogenase: HFV01_28365.
Step 2: D-Glucono-1,5-lactone 6-phosphate <=> 6-Phospho-D-gluconate. D-Glucono-1,5-lactone 6-phosphate + H2O <=> 6-Phospho-D-gluconate (R02035, EC 3.1.1.31). Catalysed by 6-phosphogluconolactonase: pgl (HFV01_04070).
Step 3: 6-Phospho-D-gluconate <=> D-Ribulose 5-phosphate. 6-Phospho-D-gluconate + NADP+ <=> D-Ribulose 5-phosphate + CO2 + NADPH + H+ (R01528, EC 1.1.1.44). Catalysed by 6-phosphogluconate dehydrogenase: gnd (HFV01_16525). Alternatively: 6-Phospho-D-gluconate + NAD+ <=> D-Ribulose 5-phosphate + CO2 + NADH + H+ (R10221, EC 1.1.1.343). Catalysed by 6-phosphogluconate dehydrogenase: gnd.
Step 4: D-Ribulose 5-phosphate <=> D-Xylulose 5-phosphate. Reaction R01529 (HFV01_11130), as in step 13 of module M00165.
Step 5: From the product of step 3: D-Ribulose 5-phosphate <=> D-Ribose 5-phosphate. Reaction R01056 (rpiA), as in step 12 of module M00165.
Step 6: D-Ribose 5-phosphate + D-Xylulose 5-phosphate <=> Sedoheptulose 7-phosphate + D-Glyceraldehyde 3-phosphate. Reaction R01641 (tkt), as in step 11 of module M00165.
Step 7: Sedoheptulose 7-phosphate + D-Glyceraldehyde 3-phosphate <=> D-Erythrose 4-phosphate + D-Fructose 6-phosphate. Reaction R08575 (HFV01_20465), as in step 9 of module M00165.
Step 8: D-Erythrose 4-phosphate + D-Xylulose 5-phosphate <=> D-Fructose 6-phosphate + D-Glyceraldehyde 3-phosphate. Reaction R01067 (tkt), as in step 7 of module M00165.
Step 9: D-Fructose 6-phosphate <=> alpha-D-Glucose 6-phosphate. alpha-D-Glucose 6-phosphate <=> D-Fructose 6-phosphate (R13199, EC 5.3.1.9). Catalysed by glucose-6-phosphate isomerase: HFV01_25125.
Step 10: alpha-D-Glucose 6-phosphate <=> beta-D-Glucose 6-phosphate (R02739, EC 5.3.1.9). Catalysed by glucose-6-phosphate isomerase: HFV01_25125.

Assimilatory sulfate reduction, sulfate => H2S (module M00176, complete in this genome):
Step 1: Sulfate <=> Adenylyl sulfate. ATP + Sulfate <=> Diphosphate + Adenylyl sulfate (R00529, EC 2.7.7.4). Catalysed by sulfate adenylyltransferase: sat (HFV01_30575).
Step 2: Adenylyl sulfate <=> 3'-Phosphoadenylyl sulfate. ATP + Adenylyl sulfate <=> ADP + 3'-Phosphoadenylyl sulfate (R00509, EC 2.7.1.25). Catalysed by adenylylsulfate kinase: cysC (HFV01_28325).
Step 3: 3'-Phosphoadenylyl sulfate <=> Sulfite. Thioredoxin + 3'-Phosphoadenylyl sulfate <=> Thioredoxin disulfide + Sulfite + Adenosine 3',5'-bisphosphate (R02021, EC 1.8.4.8). Catalysed by phosphoadenosine phosphosulfate reductase: cysH (HFV01_16665).
Step 4: Sulfite <=> Hydrogen sulfide. Hydrogen sulfide + 6 Oxidized ferredoxin + 3 H2O <=> Sulfite + 6 Reduced ferredoxin + 6 H+ (R00859, EC 1.8.7.1). Catalysed by sulfite reductase (ferredoxin): sir (HFV01_00125).

Assimilatory nitrate reduction, nitrate => ammonia (module M00531, complete in this genome):
Step 1: Nitrate <=> Nitrite. Nitrite + H2O + 2 Oxidized ferredoxin <=> Nitrate + 2 Reduced ferredoxin (R00791, EC 1.7.7.2). Catalysed by ferredoxin-nitrate reductase: HFV01_18670.
Step 2: Nitrite <=> Ammonia. Ammonia + 2 H2O + 6 Oxidized ferredoxin <=> Nitrite + 6 Reduced ferredoxin + 6 H+ (R00790, EC 1.7.7.1). Catalysed by ferredoxin-nitrite reductase: cobG (HFV01_15580), HFV01_17980.

Phosphate acetyltransferase-acetate kinase pathway, acetyl-CoA => acetate (module M00579, complete in this genome):
Step 1: Acetyl-CoA <=> Acetyl phosphate. Acetyl-CoA + Orthophosphate <=> CoA + Acetyl phosphate (R00230, EC 2.3.1.8). Catalysed by phosphate acetyltransferase: pta (HFV01_25130).
Step 2: Acetyl phosphate <=> Acetate. ATP + Acetate <=> ADP + Acetyl phosphate (R00315, EC 2.7.2.1). Catalysed by acetate kinase: HFV01_04925.

CAM (Crassulacean acid metabolism), dark (module M00168, complete in this genome):
Step 1: Phosphoenolpyruvate + CO2 <=> Oxaloacetate. Orthophosphate + Oxaloacetate <=> H2O + Phosphoenolpyruvate + CO2 (R00345, EC 4.1.1.31). Catalysed by phosphoenolpyruvate carboxylase: ppc (HFV01_25885).
Step 2: Oxaloacetate <=> (S)-Malate. (S)-Malate + NAD+ <=> Oxaloacetate + NADH + H+ (R00342, EC 1.1.1.37). Catalysed by malate dehydrogenase: mdh (HFV01_13100).

Reductive citrate cycle (Arnon-Buchanan cycle) (module M00173, partly present):
Step 1: Acetyl-CoA <=> Pyruvate. 2 Reduced ferredoxin + Acetyl-CoA + CO2 + 2 H+ <=> 2 Oxidized ferredoxin + Pyruvate + CoA (R01196, EC 1.2.7.1). Catalysed by pyruvate-ferredoxin/flavodoxin oxidoreductase: nifJ (HFV01_05535). Alternatively: Pyruvate + CoA + Oxidized flavodoxin <=> Acetyl-CoA + CO2 + Reduced flavodoxin (R10866, EC 1.2.8.1). Catalysed by pyruvate-ferredoxin/flavodoxin oxidoreductase: nifJ.
Step 2: Pyruvate <=> Phosphoenolpyruvate. ATP + Pyruvate + H2O <=> AMP + Phosphoenolpyruvate + Orthophosphate (R00199, EC 2.7.9.2). Catalysed by pyruvate, water dikinase: ppsA (HFV01_07555), HFV01_11440, ppsA (HFV01_25160).
Step 3: Phosphoenolpyruvate <=> Oxaloacetate. Reaction R00345 (ppc), as in step 1 of module M00168.
Step 4: Oxaloacetate <=> (S)-Malate. Reaction R00342 (mdh), as in step 2 of module M00168.
Step 5: (S)-Malate <=> Fumarate. (S)-Malate <=> Fumarate + H2O (R01082, EC 4.2.1.2). Catalysed by fumarate hydratase, class II: fumC (HFV01_13015).
Step 6: Fumarate <=> Succinate. Quinone + Succinate <=> Hydroquinone + Fumarate (R02164, EC 1.3.5.1). Catalysed by succinate dehydrogenase flavoprotein subunit: HFV01_17640; succinate dehydrogenase iron-sulfur subunit: HFV01_10235; succinate dehydrogenase cytochrome b subunit: HFV01_26155.
Step 7: Succinate <=> Succinyl-CoA. ATP + Succinate + CoA <=> ADP + Orthophosphate + Succinyl-CoA (R00405, EC 6.2.1.5). Catalysed by succinyl-CoA synthetase alpha subunit: HFV01_22885; succinyl-CoA synthetase beta subunit: HFV01_22880.
Step 8: Succinyl-CoA <=> 2-Oxoglutarate. Reaction R01197. No gene is listed for this step.
Step 9: 2-Oxoglutarate <=> Isocitrate. Isocitrate + NADP+ <=> 2-Oxoglutarate + CO2 + NADPH + H+ (R00267, EC 1.1.1.42). Catalysed by isocitrate dehydrogenase: HFV01_20815.
Step 10: Isocitrate <=> cis-Aconitate. Isocitrate <=> cis-Aconitate + H2O (R01900, EC 4.2.1.3). Catalysed by aconitate hydratase 2 / 2-methylisocitrate dehydratase: acnB (HFV01_11285).
Step 11: cis-Aconitate <=> Citrate. Citrate <=> cis-Aconitate + H2O (R01325, EC 4.2.1.3). Catalysed by aconitate hydratase 2 / 2-methylisocitrate dehydratase: acnB.
Step 12: Citrate <=> (3S)-Citryl-CoA. Reaction R01322. No gene is listed for this step.
Step 13: (3S)-Citryl-CoA <=> Oxaloacetate + Acetyl-CoA. Reaction R00354. No gene is listed for this step.

Further reactions:
Acetyl-CoA <=> Malonyl-CoA. ATP + Acetyl-CoA + HCO3- <=> ADP + Orthophosphate + Malonyl-CoA (R00742, EC 6.4.1.2). Catalysed by acetyl-CoA carboxylase, biotin carboxylase subunit: accC (HFV01_09620); acetyl-CoA carboxylase carboxyl transferase subunit alpha: accA (HFV01_14095); acetyl-CoA carboxylase carboxyl transferase subunit beta: accD (HFV01_04430); acetyl-CoA carboxylase biotin carboxyl carrier protein: accB (HFV01_10185).
Acetoacetyl-CoA <=> Acetyl-CoA. 2 Acetyl-CoA <=> CoA + Acetoacetyl-CoA (R00238, EC 2.3.1.9). Catalysed by acetyl-CoA C-acetyltransferase: HFV01_02930.
Acetaldehyde <=> Acetyl-CoA. Acetaldehyde + CoA + NAD+ <=> Acetyl-CoA + NADH + H+ (R00228, EC 1.2.1.10). Catalysed by acetaldehyde dehydrogenase / alcohol dehydrogenase: adhE (HFV01_03035), adhE (HFV01_13775).
Acetoacetyl-CoA <=> (R)-3-Hydroxybutanoyl-CoA. (R)-3-Hydroxybutanoyl-CoA + NADP+ <=> Acetoacetyl-CoA + NADPH + H+ (R01977, EC 1.1.1.36). Catalysed by acetoacetyl-CoA reductase: HFV01_02935.
Oxaloacetate + Acetyl-CoA <=> Citrate. Citrate + CoA <=> Acetyl-CoA + H2O + Oxaloacetate (R00351, EC 2.3.3.1). Catalysed by citrate synthase: HFV01_24120.
Isocitrate <=> Oxalosuccinate. Isocitrate + NADP+ <=> Oxalosuccinate + NADPH + H+ (R01899, EC 1.1.1.42). Catalysed by isocitrate dehydrogenase: HFV01_20815.
Oxalosuccinate <=> 2-Oxoglutarate. Oxalosuccinate <=> 2-Oxoglutarate + CO2 (R00268, EC 1.1.1.42). Catalysed by isocitrate dehydrogenase: HFV01_20815.
2-Oxoglutarate <=> L-Glutamate. L-Glutamate + NADP+ + H2O <=> 2-Oxoglutarate + Ammonia + NADPH + H+ (R00248, EC 1.4.1.3). Catalysed by glutamate dehydrogenase (NAD(P)+): HFV01_23470.
5-Oxopentanoate <=> Glutarate. 5-Oxopentanoate + NAD+ + H2O <=> Glutarate + NADH + H+ (R02401, EC 1.2.1.20). Catalysed by succinate-semialdehyde dehydrogenase / glutarate-semialdehyde dehydrogenase: HFV01_06530.
(S)-2-Hydroxyglutarate <=> 2-Oxoglutarate. (S)-2-Hydroxyglutarate + Quinone <=> 2-Oxoglutarate + Hydroquinone (R12217, EC 1.1.5.13). Catalysed by (S)-2-hydroxyglutarate dehydrogenase: lhgO (HFV01_01795).
Glycine <=> L-Serine. 5,10-Methylenetetrahydrofolate + Glycine + H2O <=> Tetrahydrofolate + L-Serine (R00945, EC 2.1.2.1). Catalysed by glycine hydroxymethyltransferase: HFV01_06625, HFV01_13365.
2-Phospho-D-glycerate <=> Phosphoenolpyruvate. 2-Phospho-D-glycerate <=> Phosphoenolpyruvate + H2O (R00658, EC 4.2.1.11). Catalysed by enolase 1/2/3: eno (HFV01_22110).
Acetate <=> Acetyl-CoA. ATP + Acetate + CoA <=> AMP + Diphosphate + Acetyl-CoA (R00235, EC 6.2.1.1). Catalysed by acetyl-CoA synthetase: acs (HFV01_04390).
10-Formyltetrahydrofolate <=> 5,10-Methenyltetrahydrofolate. 5,10-Methenyltetrahydrofolate + H2O <=> 10-Formyltetrahydrofolate + H+ (R01655, EC 3.5.4.9). Catalysed by methylenetetrahydrofolate dehydrogenase (NADP+) / methenyltetrahydrofolate cyclohydrolase: folD (HFV01_16790).
5,10-Methenyltetrahydrofolate <=> 5,10-Methylenetetrahydrofolate. 5,10-Methylenetetrahydrofolate + NADP+ <=> 5,10-Methenyltetrahydrofolate + NADPH (R01220, EC 1.5.1.5). Catalysed by methylenetetrahydrofolate dehydrogenase (NADP+) / methenyltetrahydrofolate cyclohydrolase: folD.
5,10-Methylenetetrahydrofolate <=> 5-Methyltetrahydrofolate. 5-Methyltetrahydrofolate + NAD+ <=> 5,10-Methylenetetrahydrofolate + NADH + H+ (R07168, EC 1.5.1.54). Catalysed by methylenetetrahydrofolate reductase (NADH): HFV01_06175.
5-Amino-6-(1-D-ribitylamino)uracil <=> 5-Amino-5-(4-hydroxybenzyl)-6-(D-ribitylimino)-5,6-dihydrouracil. 5-Amino-6-(1-D-ribitylamino)uracil + L-Tyrosine + S-Adenosyl-L-methionine <=> 5-Amino-5-(4-hydroxybenzyl)-6-(D-ribitylimino)-5,6-dihydrouracil + Iminoglycine + L-Methionine + 5'-Deoxyadenosine (R12161, EC 2.5.1.147). Catalysed by 5-amino-6-(D-ribitylamino)uracil---L-tyrosine 4-hydroxyphenyl transferase: cofH (HFV01_04975).
5-Amino-5-(4-hydroxybenzyl)-6-(D-ribitylimino)-5,6-dihydrouracil <=> 7,8-Didemethyl-8-hydroxy-5-deazariboflavin. 5-Amino-5-(4-hydroxybenzyl)-6-(D-ribitylimino)-5,6-dihydrouracil + S-Adenosyl-L-methionine <=> 7,8-Didemethyl-8-hydroxy-5-deazariboflavin + Ammonia + L-Methionine + 5'-Deoxyadenosine (R12162, EC 4.3.1.32). Catalysed by 7,8-didemethyl-8-hydroxy-5-deazariboflavin synthase: cofG (HFV01_01570).
(2R)-O-Phospho-3-sulfolactate <=> (2R)-3-Sulfolactate. (2R)-O-Phospho-3-sulfolactate + H2O <=> (2R)-3-Sulfolactate + Orthophosphate (R05789, EC 3.1.3.71). Catalysed by 2-phosphosulfolactate phosphatase: HFV01_29875.
(2R)-3-Sulfolactate <=> 3-Sulfopyruvate. (2R)-3-Sulfolactate + NAD+ <=> 3-Sulfopyruvate + NADH + H+ (R07136, EC 1.1.1.37). Catalysed by malate dehydrogenase: mdh.
L-Aspartate <=> 4-Phospho-L-aspartate. ATP + L-Aspartate <=> ADP + 4-Phospho-L-aspartate (R00480, EC 2.7.2.4). Catalysed by aspartate kinase: HFV01_18010.
4-Phospho-L-aspartate <=> L-Aspartate 4-semialdehyde. L-Aspartate 4-semialdehyde + Orthophosphate + NADP+ <=> 4-Phospho-L-aspartate + NADPH + H+ (R02291, EC 1.2.1.11). Catalysed by aspartate-semialdehyde dehydrogenase: HFV01_02710.
2-Dehydro-3-deoxy-6-phospho-D-gluconate <=> Pyruvate + D-Glyceraldehyde 3-phosphate. 2-Dehydro-3-deoxy-6-phospho-D-gluconate <=> D-Glyceraldehyde 3-phosphate + Pyruvate (R05605, EC 4.1.2.14). Catalysed by 2-dehydro-3-deoxyphosphogluconate aldolase / (4S)-4-hydroxy-2-oxoglutarate aldolase: HFV01_15690.
D-Fructose 6-phosphate <=> D-Fructose 1,6-bisphosphate. ATP + D-Fructose 6-phosphate <=> ADP + D-Fructose 1,6-bisphosphate (R00756, EC 2.7.1.11). Catalysed by ATP-dependent phosphofructokinase / diphosphate-dependent phosphofructokinase: HFV01_14190, HFV01_20455.
Oxaloacetate <=> Phosphoenolpyruvate. ATP + Oxaloacetate <=> ADP + Phosphoenolpyruvate + CO2 (R00341, EC 4.1.1.49). Catalysed by phosphoenolpyruvate carboxykinase (ATP): pckA (HFV01_20825).
(Z)-But-2-ene-1,2,3-tricarboxylate <=> (2S,3R)-3-Hydroxybutane-1,2,3-tricarboxylate. (2S,3R)-3-Hydroxybutane-1,2,3-tricarboxylate <=> (Z)-But-2-ene-1,2,3-tricarboxylate + H2O (R04425, EC 4.2.1.99). Catalysed by aconitate hydratase 2 / 2-methylisocitrate dehydratase: acnB.
Nitric oxide <=> Nitrous oxide. 2 Nitric oxide + 2 Ferrocytochrome c + 2 H+ <=> Nitrous oxide + 2 Ferricytochrome c + H2O (R00294, EC 1.7.2.5). Catalysed by nitric oxide reductase subunit B: HFV01_25655.
Acetaldehyde <=> Acetate. Acetaldehyde + NAD+ + H2O <=> Acetate + NADH + H+ (R00710, EC 1.2.1.3). Catalysed by aldehyde dehydrogenase (NAD+): HFV01_30410.
Glycolate <=> Glyoxylate. Glycolate + Oxygen <=> Glyoxylate + Hydrogen peroxide (R00475, EC 1.1.3.15). Catalysed by glycolate dehydrogenase FAD-linked subunit: glcD (HFV01_30535); glycolate dehydrogenase FAD-binding subunit: HFV01_26285; glycolate dehydrogenase iron-sulfur subunit: HFV01_26290.
Glycolate <=> Glyoxylate. Glycolate + Acceptor <=> Glyoxylate + Reduced acceptor (R00476, EC 1.1.99.14). Catalysed by glycolate dehydrogenase FAD-linked subunit: glcD; glycolate dehydrogenase FAD-binding subunit: HFV01_26285; glycolate dehydrogenase iron-sulfur subunit: HFV01_26290.
Pyruvate <=> Phosphoenolpyruvate. ATP + Pyruvate <=> ADP + Phosphoenolpyruvate (R00200, EC 2.7.1.40). Catalysed by pyruvate kinase: pyk (HFV01_13955), pyk (HFV01_24800).
Pyruvate <=> Acetyl-CoA. Pyruvate + CoA + NAD+ <=> Acetyl-CoA + CO2 + NADH + H+ (R00209, EC 1.2.1.104). Catalysed by pyruvate dehydrogenase E1 component subunit alpha: pdhA (HFV01_04920); pyruvate dehydrogenase E1 component subunit beta: HFV01_25325; dihydrolipoyl dehydrogenase: lpdA (HFV01_11370); pyruvate dehydrogenase E2 component (dihydrolipoyllysine-residue acetyltransferase): HFV01_07245.
Pyruvate <=> Acetyl-CoA. Acetyl-CoA + Formate <=> CoA + Pyruvate (R00212, EC 2.3.1.54). Catalysed by formate C-acetyltransferase: pflB (HFV01_29470).
Succinate semialdehyde <=> Succinate. Succinate semialdehyde + NAD+ + H2O <=> Succinate + NADH + H+ (R00713, EC 1.2.1.16). Catalysed by succinate-semialdehyde dehydrogenase / glutarate-semialdehyde dehydrogenase: HFV01_06530.
Succinate semialdehyde <=> Succinate. Succinate semialdehyde + NADP+ + H2O <=> Succinate + NADPH + H+ (R00714, EC 1.2.1.16, 1.2.1.79). Catalysed by succinate-semialdehyde dehydrogenase / glutarate-semialdehyde dehydrogenase: HFV01_06530.
L-Glutamate <=> L-Glutamine. 2 L-Glutamate + 2 Oxidized ferredoxin <=> L-Glutamine + 2-Oxoglutarate + 2 Reduced ferredoxin + 2 H+ (R00021, EC 1.4.7.1). Catalysed by glutamate synthase (ferredoxin): gltB (HFV01_04520).
L-Glutamate <=> 2-Oxoglutarate. L-Glutamate + NAD+ + H2O <=> 2-Oxoglutarate + Ammonia + NADH + H+ (R00243, EC 1.4.1.3). Catalysed by glutamate dehydrogenase (NAD(P)+): HFV01_23470.
2-Oxoglutarate <=> Succinyl-CoA. 2-Oxoglutarate + CoA + NAD+ <=> Succinyl-CoA + CO2 + NADH + H+ (R08549, EC 1.2.1.105). Catalysed by dihydrolipoyl dehydrogenase: lpdA.
L-Glutamate <=> L-Glutamyl-tRNA(Glu). tRNA(Glu) + L-Glutamate + ATP <=> L-Glutamyl-tRNA(Glu) + Diphosphate + AMP (R05578, EC 6.1.1.17). Catalysed by glutamyl-tRNA synthetase: HFV01_18180.
L-Glutamyl-tRNA(Glu) <=> (S)-4-Amino-5-oxopentanoate. L-Glutamyl-tRNA(Glu) + NADPH + H+ <=> (S)-4-Amino-5-oxopentanoate + tRNA(Glu) + NADP+ (R04109, EC 1.2.1.70). Catalysed by glutamyl-tRNA reductase: HFV01_23725.
(S)-4-Amino-5-oxopentanoate <=> 5-Aminolevulinate. 5-Aminolevulinate <=> (S)-4-Amino-5-oxopentanoate (R02272, EC 5.4.3.8). Catalysed by glutamate-1-semialdehyde 2,1-aminomutase: hemL (HFV01_15595).
5-Aminolevulinate <=> Porphobilinogen. 2 5-Aminolevulinate <=> Porphobilinogen + 2 H2O (R00036, EC 4.2.1.24). Catalysed by porphobilinogen synthase: hemB (HFV01_20725).
Porphobilinogen <=> Hydroxymethylbilane. 4 Porphobilinogen + H2O <=> Hydroxymethylbilane + 4 Ammonia (R00084, EC 2.5.1.61). Catalysed by hydroxymethylbilane synthase: hemC (HFV01_04295).
Hydroxymethylbilane <=> Uroporphyrinogen III. Hydroxymethylbilane <=> Uroporphyrinogen III + H2O (R03165, EC 4.2.1.75). Catalysed by uroporphyrinogen III methyltransferase / synthase: cobA (HFV01_04460).
Uroporphyrinogen III <=> Precorrin 2. 2 S-Adenosyl-L-methionine + Uroporphyrinogen III <=> 2 S-Adenosyl-L-homocysteine + Precorrin 2 (R03194, EC 2.1.1.107). Catalysed by uroporphyrin-III C-methyltransferase: cobA (HFV01_17985); uroporphyrinogen III methyltransferase / synthase: cobA.
3-Phospho-D-glycerate <=> 3-Phosphonooxypyruvate. 3-Phospho-D-glycerate + NAD+ <=> 3-Phosphonooxypyruvate + NADH + H+ (R01513, EC 1.1.1.95). Catalysed by D-3-phosphoglycerate dehydrogenase / 2-oxoglutarate reductase: HFV01_03325.
D-Fructose 6-phosphate <=> D-Erythrose 4-phosphate. D-Fructose 6-phosphate + Orthophosphate <=> Acetyl phosphate + D-Erythrose 4-phosphate + H2O (R00761, EC 4.1.2.22). Catalysed by xylulose-5-phosphate/fructose-6-phosphate phosphoketolase: HFV01_04930.
D-Fructose 6-phosphate <=> D-Fructose 1,6-bisphosphate. Diphosphate + D-Fructose 6-phosphate <=> Orthophosphate + D-Fructose 1,6-bisphosphate (R00764, EC 2.7.1.90). Catalysed by ATP-dependent phosphofructokinase / diphosphate-dependent phosphofructokinase: HFV01_14190, HFV01_20455.
D-Ribose 5-phosphate <=> 5-Phospho-alpha-D-ribose 1-diphosphate. ATP + D-Ribose 5-phosphate <=> AMP + 5-Phospho-alpha-D-ribose 1-diphosphate (R01049, EC 2.7.6.1). Catalysed by ribose-phosphate pyrophosphokinase: HFV01_01930.
L-Serine <=> O-Acetyl-L-serine. L-Serine + Acetyl-CoA <=> O-Acetyl-L-serine + CoA (R00586, EC 2.3.1.30). Catalysed by serine O-acetyltransferase: HFV01_13425, cysE (HFV01_21000).
Hydrogen sulfide + O-Acetyl-L-serine <=> Acetate + L-Cysteine. O-Acetyl-L-serine + Hydrogen sulfide <=> L-Cysteine + Acetate (R00897, EC 2.5.1.47). Catalysed by cysteine synthase: cysK (HFV01_13420), HFV01_15920, cysK (HFV01_25810).
L-Serine <=> 5,10-Methylenetetrahydromethanopterin. L-Serine + 5,6,7,8-Tetrahydromethanopterin <=> 5,10-Methylenetetrahydromethanopterin + Glycine + H2O (R09099, EC 2.1.2.1). Catalysed by glycine hydroxymethyltransferase: HFV01_06625, HFV01_13365.
2-Phospho-D-glycerate <=> 3-Phospho-D-glycerate (R01518, EC 5.4.2.12). Catalysed by 2,3-bisphosphoglycerate-independent phosphoglycerate mutase: HFV01_13060.
alpha-D-Glucose 6-phosphate <=> beta-D-Fructose 6-phosphate (R02740, EC 5.3.1.9). Catalysed by glucose-6-phosphate isomerase: HFV01_25125.
4-Hydroxybenzoate <=> Phenol. 4-Hydroxybenzoate <=> Phenol + CO2 (R01238, EC 4.1.1.61). Catalysed by flavin prenyltransferase: HFV01_08100.
S-(Hydroxymethyl)glutathione <=> S-Formylglutathione. S-(Hydroxymethyl)glutathione + NAD+ <=> S-Formylglutathione + NADH + H+ (R06983, EC 1.1.1.284). Catalysed by S-(hydroxymethyl)glutathione dehydrogenase / alcohol dehydrogenase: HFV01_14045.
L-Aspartate 4-semialdehyde <=> (2S,4S)-4-Hydroxy-2,3,4,5-tetrahydrodipicolinate. L-Aspartate 4-semialdehyde + Pyruvate <=> (2S,4S)-4-Hydroxy-2,3,4,5-tetrahydrodipicolinate + H2O (R10147, EC 4.3.3.7). Catalysed by 4-hydroxy-tetrahydrodipicolinate synthase: dapA (HFV01_02715).
Urea <=> HCO3- + Ammonia. Urea + 2 H2O <=> HCO3- + 2 Ammonia (R13420, EC 3.5.1.5). Catalysed by urease subunit alpha: ureC (HFV01_15425); urease subunit beta: HFV01_15420; urease subunit gamma: ureA (HFV01_15415).
Ammonia <=> L-Glutamine. ATP + L-Glutamate + Ammonia <=> ADP + Orthophosphate + L-Glutamine (R00253, EC 6.3.1.2). Catalysed by glutamine synthetase: glnA (HFV01_17095).
Sulfate <=> Adenylyl sulfate. ADP + Sulfate <=> Orthophosphate + Adenylyl sulfate (R00530, EC 2.7.7.5). Catalysed by sulfate adenylyltransferase (ADP) / ATP adenylyltransferase: HFV01_16645.
3'-Phosphoadenylyl sulfate <=> Adenylyl sulfate. 3'-Phosphoadenylyl sulfate + H2O <=> Adenylyl sulfate + Orthophosphate (R00508, EC 3.1.3.7). Catalysed by 3'(2'), 5'-bisphosphate nucleotidase: HFV01_07500.
Hydrogen sulfide <=> Polysulfide. n Hydrogen sulfide + n Quinone <=> Polysulfide + n Hydroquinone (R10152, EC 1.8.5.4). Catalysed by sulfide:quinone oxidoreductase: HFV01_07780.
S-Sulfanylglutathione <=> Sulfite. S-Sulfanylglutathione + Oxygen + H2O <=> Glutathione + Sulfite (R08678, EC 1.13.11.18). Catalysed by sulfur dioxygenase: HFV01_21205.
Thiosulfate <=> Sulfite. Thiosulfate + Cyanide ion <=> Sulfite + Thiocyanate (R01931, EC 2.8.1.1). Catalysed by thiosulfate/3-mercaptopyruvate sulfurtransferase: HFV01_03080.
D-Glucose 1-phosphate <=> UDP-glucose. UTP + D-Glucose 1-phosphate <=> Diphosphate + UDP-glucose (R00289, EC 2.7.7.9). Catalysed by UTP--glucose-1-phosphate uridylyltransferase: HFV01_01980.
UDP-glucose <=> UDP-glucuronate. UDP-glucose + H2O + 2 NAD+ <=> UDP-glucuronate + 2 NADH + 2 H+ (R00286, EC 1.1.1.22). Catalysed by UDPglucose 6-dehydrogenase: HFV01_08885.
(R)-Lactate <=> Pyruvate. (R)-Lactate + NAD+ <=> Pyruvate + NADH + H+ (R00704, EC 1.1.1.28). Catalysed by D-lactate dehydrogenase: HFV01_22105.
Ethanol <=> Acetaldehyde. Ethanol + NADP+ <=> Acetaldehyde + NADPH + H+ (R00746, EC 1.1.1.2). Catalysed by alcohol/geraniol dehydrogenase (NADP+): HFV01_03030.
Ethanol <=> Acetaldehyde. Ethanol + NAD+ <=> Acetaldehyde + NADH + H+ (R00754, EC 1.1.1.1). Catalysed by S-(hydroxymethyl)glutathione dehydrogenase / alcohol dehydrogenase: HFV01_14045; acetaldehyde dehydrogenase / alcohol dehydrogenase: adhE.
D-Fructose 1-phosphate <=> Glycerone phosphate. D-Fructose 1-phosphate <=> Glycerone phosphate + D-Glyceraldehyde (R02568, EC 4.1.2.13). Catalysed by fructose-bisphosphate aldolase, class II: fba, HFV01_13360.
beta-D-Glucose <=> beta-D-Glucose 6-phosphate. ATP + beta-D-Glucose <=> ADP + beta-D-Glucose 6-phosphate (R01600, EC 2.7.1.2). Catalysed by glucokinase: HFV01_04940; glucokinase: HFV01_01210, HFV01_18895.
alpha-D-Glucose <=> alpha-D-Glucose 6-phosphate. ATP + alpha-D-Glucose <=> ADP + alpha-D-Glucose 6-phosphate (R01786, EC 2.7.1.2). Catalysed by glucokinase: HFV01_04940; glucokinase: HFV01_01210, HFV01_18895.
D-Glucose 1-phosphate <=> alpha-D-Glucose 6-phosphate (R00959, EC 5.4.2.2). Catalysed by phosphoglucomutase: pgm (HFV01_14215).
Butanal <=> Butanoyl-CoA. Butanal + CoA + NAD+ <=> Butanoyl-CoA + NADH + H+ (R01172, EC 1.2.1.10). Catalysed by acetaldehyde dehydrogenase / alcohol dehydrogenase: adhE.
Benzoyl phosphate <=> Benzoate. Benzoyl phosphate + H2O <=> Benzoate + Orthophosphate (R01421, EC 3.6.1.7). Catalysed by acylphosphatase: HFV01_11905.
Pyridoxamine <=> Pyridoxal. Pyridoxamine + H2O + Oxygen <=> Pyridoxal + Ammonia + Hydrogen peroxide (R01710, EC 1.4.3.5). Catalysed by pyridoxamine 5'-phosphate oxidase: HFV01_20995.
Pyridoxine <=> Pyridoxal. Pyridoxine + Oxygen <=> Pyridoxal + Hydrogen peroxide (R01711, EC 1.4.3.5). Catalysed by pyridoxamine 5'-phosphate oxidase: HFV01_20995.
L-Homoserine <=> O-Phospho-L-homoserine. ATP + L-Homoserine <=> ADP + O-Phospho-L-homoserine (R01771, EC 2.7.1.39). Catalysed by homoserine kinase: HFV01_25075.
O-Phospho-L-homoserine <=> L-Threonine. O-Phospho-L-homoserine + H2O <=> L-Threonine + Orthophosphate (R01466, EC 4.2.3.1). Catalysed by threonine synthase: HFV01_19095, HFV01_30520.
L-Homoserine <=> L-Aspartate 4-semialdehyde. L-Homoserine + NAD+ <=> L-Aspartate 4-semialdehyde + NADH + H+ (R01773, EC 1.1.1.3). Catalysed by homoserine dehydrogenase: HFV01_18965.
L-Homoserine <=> L-Aspartate 4-semialdehyde. L-Homoserine + NADP+ <=> L-Aspartate 4-semialdehyde + NADPH + H+ (R01775, EC 1.1.1.3). Catalysed by homoserine dehydrogenase: HFV01_18965.
LL-2,6-Diaminoheptanedioate <=> meso-2,6-Diaminoheptanedioate (R02735, EC 5.1.1.7). Catalysed by diaminopimelate epimerase: HFV01_21175.
meso-2,6-Diaminoheptanedioate <=> L-Lysine. meso-2,6-Diaminoheptanedioate <=> L-Lysine + CO2 (R00451, EC 4.1.1.20). Catalysed by diaminopimelate decarboxylase: lysA (HFV01_19070), HFV01_27055.
Geraniol <=> Geranial. Geraniol + NADP+ <=> Geranial + NADPH + H+ (R03581, EC 1.1.1.183). Catalysed by alcohol/geraniol dehydrogenase (NADP+): HFV01_03030.
2,3,4,5-Tetrahydrodipicolinate <=> (2S,4S)-4-Hydroxy-2,3,4,5-tetrahydrodipicolinate. 2,3,4,5-Tetrahydrodipicolinate + NAD+ + H2O <=> (2S,4S)-4-Hydroxy-2,3,4,5-tetrahydrodipicolinate + NADH + H+ (R04198, EC 1.17.1.8). Catalysed by 4-hydroxy-tetrahydrodipicolinate reductase: HFV01_23795.
2,3,4,5-Tetrahydrodipicolinate <=> (2S,4S)-4-Hydroxy-2,3,4,5-tetrahydrodipicolinate. 2,3,4,5-Tetrahydrodipicolinate + NADP+ + H2O <=> (2S,4S)-4-Hydroxy-2,3,4,5-tetrahydrodipicolinate + NADPH + H+ (R04199, EC 1.17.1.8). Catalysed by 4-hydroxy-tetrahydrodipicolinate reductase: HFV01_23795.
Protoanemonin <=> cis-Acetylacrylate. Protoanemonin + H2O <=> cis-Acetylacrylate (R05510, EC 3.1.1.45). Catalysed by carboxymethylenebutenolidase: HFV01_19730.
N-Succinyl-LL-2,6-diaminoheptanedioate <=> N-Succinyl-2-L-amino-6-oxoheptanedioate. N-Succinyl-LL-2,6-diaminoheptanedioate + 2-Oxoglutarate <=> N-Succinyl-2-L-amino-6-oxoheptanedioate + L-Glutamate (R04475, EC 2.6.1.17). Catalysed by acetylornithine/N-succinyldiaminopimelate aminotransferase: HFV01_19550.
cis-4-Carboxymethylenebut-2-en-4-olide <=> 2-Maleylacetate. cis-4-Carboxymethylenebut-2-en-4-olide + H2O <=> 2-Maleylacetate (R03893, EC 3.1.1.45). Catalysed by carboxymethylenebutenolidase: HFV01_19730.
Chloroacetaldehyde <=> Chloroacetic acid. Chloroacetaldehyde + NAD+ + H2O <=> Chloroacetic acid + NADH + H+ (R05286, EC 1.2.1.3). Catalysed by aldehyde dehydrogenase (NAD+): HFV01_30410.
trans-3-Chloro-2-propene-1-ol <=> trans-3-Chloroallyl aldehyde. trans-3-Chloro-2-propene-1-ol + NAD+ <=> trans-3-Chloroallyl aldehyde + NADH + H+ (R05233, EC 1.1.1.1). Catalysed by S-(hydroxymethyl)glutathione dehydrogenase / alcohol dehydrogenase: HFV01_14045; acetaldehyde dehydrogenase / alcohol dehydrogenase: adhE.
trans-3-Chloroallyl aldehyde <=> trans-3-Chloroacrylic acid. trans-3-Chloroallyl aldehyde + H2O <=> trans-3-Chloroacrylic acid + 2 H+ (R05237, EC 1.2.1.3). Catalysed by aldehyde dehydrogenase (NAD+): HFV01_30410.
cis-3-Chloro-2-propene-1-ol <=> cis-3-Chloroallyl aldehyde. cis-3-Chloro-2-propene-1-ol + NAD+ <=> cis-3-Chloroallyl aldehyde + NADH + H+ (R05234, EC 1.1.1.1). Catalysed by S-(hydroxymethyl)glutathione dehydrogenase / alcohol dehydrogenase: HFV01_14045; acetaldehyde dehydrogenase / alcohol dehydrogenase: adhE.
cis-3-Chloroallyl aldehyde <=> cis-3-Chloroacrylic acid. cis-3-Chloroallyl aldehyde + H2O <=> cis-3-Chloroacrylic acid + 2 H+ (R05238, EC 1.2.1.3). Catalysed by aldehyde dehydrogenase (NAD+): HFV01_30410.
cis-2-Chloro-4-carboxymethylenebut-2-en-1,4-olide <=> 2-Chloromaleylacetate. cis-2-Chloro-4-carboxymethylenebut-2-en-1,4-olide + H2O <=> 2-Chloromaleylacetate (R05511, EC 3.1.1.45). Catalysed by carboxymethylenebutenolidase: HFV01_19730.
trans-4-Carboxymethylenebut-2-en-4-olide <=> 2-Maleylacetate. trans-4-Carboxymethylenebut-2-en-4-olide + H2O <=> 2-Maleylacetate (R06838, EC 3.1.1.45). Catalysed by carboxymethylenebutenolidase: HFV01_19730.
2,5-Dichloro-carboxymethylenebut-2-en-4-olide <=> 2,5-Dichloro-4-oxohex-2-enedioate. 2,5-Dichloro-carboxymethylenebut-2-en-4-olide + H2O <=> 2,5-Dichloro-4-oxohex-2-enedioate (R06835, EC 3.1.1.45). Catalysed by carboxymethylenebutenolidase: HFV01_19730.
1-Hydroxymethylnaphthalene <=> 1-Naphthaldehyde. 1-Hydroxymethylnaphthalene + NAD+ <=> 1-Naphthaldehyde + NADH + H+ (R06917, EC 1.1.1.1). Catalysed by S-(hydroxymethyl)glutathione dehydrogenase / alcohol dehydrogenase: HFV01_14045; acetaldehyde dehydrogenase / alcohol dehydrogenase: adhE.
(2-Naphthyl)methanol <=> 2-Naphthaldehyde. (2-Naphthyl)methanol + NAD+ <=> 2-Naphthaldehyde + NADH + H+ (R06927, EC 1.1.1.1). Catalysed by S-(hydroxymethyl)glutathione dehydrogenase / alcohol dehydrogenase: HFV01_14045; acetaldehyde dehydrogenase / alcohol dehydrogenase: adhE.
Nerol <=> cis-Citral. Nerol + NADP+ <=> cis-Citral + NADPH + H+ (R08083, EC 1.1.1.183). Catalysed by alcohol/geraniol dehydrogenase (NADP+): HFV01_03030.
5-Fluoromuconolactone <=> 2-Maleylacetate. 5-Fluoromuconolactone + H2O <=> 2-Maleylacetate + Hydrofluoric acid (R08120, EC 3.1.1.45). Catalysed by carboxymethylenebutenolidase: HFV01_19730.
4-Fluoromuconolactone <=> 2-Maleylacetate. 4-Fluoromuconolactone + H2O <=> 2-Maleylacetate + Hydrofluoric acid (R08121, EC 3.1.1.45). Catalysed by carboxymethylenebutenolidase: HFV01_19730.
2,3,5-Trichlorodienelactone <=> 2,3,5-Trichloromaleylacetate. 2,3,5-Trichlorodienelactone + H2O <=> 2,3,5-Trichloromaleylacetate (R09136, EC 3.1.1.45). Catalysed by carboxymethylenebutenolidase: HFV01_19730.
3-Chloro-2-methyldienelactone <=> 3-Chloro-2-methylmaleylacetate. 3-Chloro-2-methyldienelactone + H2O <=> 3-Chloro-2-methylmaleylacetate (R09220, EC 3.1.1.45). Catalysed by carboxymethylenebutenolidase: HFV01_19730.
2-Chloro-5-methyl-cis-dienelactone <=> 2-Chloro-5-methylmaleylacetate. 2-Chloro-5-methyl-cis-dienelactone + H2O <=> 2-Chloro-5-methylmaleylacetate (R09222, EC 3.1.1.45). Catalysed by carboxymethylenebutenolidase: HFV01_19730.

Modules complete in this genome:
Pentose phosphate pathway (Pentose phosphate cycle) (M00004)
Pentose phosphate pathway, oxidative phase, glucose-6P => ribulose-5P (M00006)
Pentose phosphate pathway, non-oxidative phase, fructose-6P => ribose-5P (M00007)
Assimilatory sulfate reduction, sulfate => H2S (M00176)
Assimilatory nitrate reduction, nitrate => ammonia (M00531)
Phosphate acetyltransferase-acetate kinase pathway, acetyl-CoA => acetate (M00579)
CAM (Crassulacean acid metabolism), dark (M00168)
Reductive pentose phosphate cycle (Calvin cycle) (M00165)

Related pathways:
Glycolysis / Gluconeogenesis; Citrate cycle (TCA cycle); Pentose phosphate pathway; Fructose and mannose metabolism; Ascorbate and aldarate metabolism; Purine metabolism; Glycine, serine and threonine metabolism; Lysine biosynthesis; Lysine degradation; Tyrosine metabolism; Phenylalanine metabolism; Chlorocyclohexane and chlorobenzene degradation; Fluorobenzoate degradation; Inositol phosphate metabolism; Pyruvate metabolism; Toluene degradation; Chloroalkane and chloroalkene degradation; Naphthalene degradation; Aminobenzoate degradation; Glyoxylate and dicarboxylate metabolism; Methane metabolism; Carbon fixation by Calvin cycle; Other carbon fixation pathways; Vitamin B6 metabolism; Nicotinate and nicotinamide metabolism; Pinene, camphor and geraniol degradation; Nitrogen metabolism; Sulfur metabolism
